output_orthofinder_from_UTI89 (PaulineGHG/aucomana): purine nucleobases degradation II (anaerobic)
Organism: an organism or community that the file does not name
14 reactions and 26 genes.

- ATP + acetate <-> ADP + acetyl phosphate in the cytosol. acetate kinase, encoded by (ECIAI1_3264) or (ECIAI1_2371).
- phosphate + acetyl-CoA <-> acetyl phosphate + coenzyme A in the cytosol. phosphate acetyltransferase, encoded by (ECIAI1_2506) or (ECIAI1_2372).
- H+ + H2O + guanine -> ammonium + xanthine in the cytosol. guanine deaminase, encoded by ECIAI1_3003.
- xanthine + H2O + NAD+ <-> urate + NADH + H+ in the cytosol. xanthine dehydrogenase, molybdenum binding subunit, encoded by (ECIAI1_2987) or (ECIAI1_2988) or (ECIAI1_2986) or (ECIAI1_2995).
- 2 an oxidized ferredoxin [iron-sulfur] cluster + pyruvate + coenzyme A <-> acetyl-CoA + CO2 + 2 a reduced ferredoxin [iron-sulfur] cluster + H+ in the cytosol. putative electron transport protein YccM, encoded by ECIAI1_1034.
- L-serine -> H2O + 2-aminoprop-2-enoate in the cytosol. L-serine dehydratase 1, encoded by (ECIAI1_2907) or (ECIAI1_3261) or (ECIAI1_1883).
- hypoxanthine + H2O + NAD+ <-> 6,8-dihydroxypurine + NADH + H+ in the cytosol. xanthine dehydrogenase, molybdenum binding subunit, encoded by (ECIAI1_2987) or (ECIAI1_2988) or (ECIAI1_2986) or (ECIAI1_2995).
- 6,8-dihydroxypurine + H2O + NAD+ -> urate + NADH + H+ in the cytosol. xanthine dehydrogenase, molybdenum binding subunit, encoded by (ECIAI1_2987) or (ECIAI1_2988) or (ECIAI1_2986) or (ECIAI1_2995).
- purine + H2O + NAD+ -> 8-hydroxypurine + NADH + H+ in the cytosol. xanthine dehydrogenase, molybdenum binding subunit, encoded by (ECIAI1_2987) or (ECIAI1_2988) or (ECIAI1_2986) or (ECIAI1_2995).
- formate + NAD+ <-> CO2 + NADH in the cytosol. FocA formate FNT transporter, encoded by (ECIAI1_0944) or (ECIAI1_1511) or (ECIAI1_1477) or (ECIAI1_3740) or (ECIAI1_1015) or (ECIAI1_1480) or (ECIAI1_4096) or (ECIAI1_4100) or (ECIAI1_1479) or (ECIAI1_4097).
- an N10-formyltetrahydrofolate + H2O -> a tetrahydrofolate + formate + H+ in the cytosol. formyltetrahydrofolate deformylase, encoded by ECIAI1_1252.
- L-serine + a tetrahydrofolate <-> a 5,10-methylenetetrahydrofolate + glycine + H2O in the cytosol. serine hydroxymethyltransferase, encoded by ECIAI1_2604.
- a 5,10-methylenetetrahydrofolate + NADP+ <-> a 5,10-methenyltetrahydrofolate + NADPH in the cytosol. 5,10-methylene-tetrahydrofolate dehydrogenase; 5,10-methylene-tetrahydrofolate cyclohydrolase, encoded by ECIAI1_0531.
- a 5,10-methenyltetrahydrofolate + H2O <-> an N10-formyltetrahydrofolate + H+ in the cytosol. 5,10-methylene-tetrahydrofolate dehydrogenase; 5,10-methylene-tetrahydrofolate cyclohydrolase, encoded by ECIAI1_0531.

Genes: ECIAI1_0944, ECIAI1_1511, ECIAI1_1477, ECIAI1_3740, ECIAI1_1015, ECIAI1_1480, ECIAI1_4096, ECIAI1_4100, ECIAI1_1479, ECIAI1_4097, ECIAI1_3264, ECIAI1_2371, ECIAI1_1252, ECIAI1_2604, ECIAI1_3003, ECIAI1_0531, ECIAI1_2506, ECIAI1_2372, ECIAI1_1034, ECIAI1_2907, ECIAI1_3261, ECIAI1_1883, ECIAI1_2987, ECIAI1_2988, ECIAI1_2986, ECIAI1_2995